One subsystem of gimme_rna_output (diCenzo-GC/Tn-Core), a genome-scale metabolic model of an organism or community that the file does not name: 4 reactions and 12 genes.
The model file names no subsystems; reactions are grouped by the subsystem or pathway that their identifiers have in BiGG, VMH, KEGG or MetaCyc, so a group may be only a fragment of its pathway.

1. (S)-3-Hydroxybutanoyl-CoA 3-epimerase, EC 5.1.2.3
   (S)-3-Hydroxybutyryl-CoA → (R)-3-Hydroxybutanoyl-CoA  (cytosol)
   Genes: smc02227
   Note: PROTEIN_ASSOCIATION:fadB;KEGG_RID:R03276;PROTEIN_CLASS:5.1.2.3 Closed in the default model.

2. (S)-3-Hydroxybutanoyl-CoA:NAD+ oxidoreductase, EC 1.1.1.211, 1.1.1.35
   NAD + (S)-3-Hydroxybutyryl-CoA → H+ + NADH + Acetoacetyl-CoA  (cytosol)
   Genes: (smc01638 or smc02227) and smc02227
   Note: PROTEIN_ASSOCIATION:((smc01638 or fadB) and fadB);KEGG_RID:R01975;PROTEIN_CLASS:1.1.1.35 Closed in the default model.

3. Acetyl-CoA:acetyl-CoA C-acetyltransferase, EC 2.3.1.9
   2 Acetyl-CoA ⇌ CoA + Acetoacetyl-CoA  (cytosol)
   Genes: (smc00262 or smc02228 or smc00966) or (smb20589 or smc02228 or smc00966 or sma1450 or smc03879)
   Note: PROTEIN_ASSOCIATION:((smc00262 or fadA or smc00966) or (pcaF or fadA or smc00966 or sma1450 or phbA));KEGG_RID:R00238;PROTEIN_CLASS:2.3.1.16

4. (S)-3-Hydroxybutanoyl-CoA hydro-lyase, EC 4.2.1.-, 4.2.1.17, 4.2.1.55
   (S)-3-Hydroxybutyryl-CoA → H2O + Crotonyl-CoA  (cytosol)
   Genes: smb21633 or smc01806 or smc01669 or smc00976
   Note: PROTEIN_ASSOCIATION:(paaG or smc01806 or smc01669 or smc00976);KEGG_RID:R03026;PROTEIN_CLASS:4.2.1.17 Closed in the default model.

Genes: smc02227, smc01638, smb21633, smc01806, smc01669, smc00976, smc00262, smc02228, smc00966, smb20589, sma1450, smc03879

Subsystem: Fatty Acid Degradation